Phosphatidylethanolamine Biosynthesis PE(20:4(5Z,7E,11Z,14Z)-OH(9)/14:0) (SMP0127415, PW129034)

Organism: Homo sapiens
Category: Metabolite Pathway / Metabolic

Summary
Phosphatidylethanolamines (PE) are a class of phospholipids that incorporate a phosphoric acid headgroup into a diacylglycerol backbone. They are the second most abundant phospholipid in eukaryotic cell membranes, and contrary to phosphatidylcholine, it is concentrated with phosphatidylserine in the cell membrane's inner leaflet. In Homo sapiens, there exist two phosphatidylethanolamine biosynthesis pathways. In the visualization, all enzymes that are dark green in colour are membrane-localized. The first pathway synthesizes phosphatidylethanolamine from ethanolamine via the Kennedy pathway. First, the cytosol-localized enzyme choline/ethanolamine kinase catalyzes the conversion of choline into phosphocholine. Second, choline-phosphate cytidylyltransferase, localized to the endoplasmic reticulum membrane, catalyzes the conversion of phosphocholine to CDP-choline. Last, choline/ethanolaminephosphotransferase catalyzes phosphatidylcholine biosynthesis from CDP-choline. It requires either magnesium or manganese ions as cofactors. Phosphatidylethanolamine is also synthesized from phosphatidylserine at the mitochondrial inner membrane by phosphatidylserine decarboxylase. Phosphatidylserine, itself, is synthesized using a base-exchange reaction with phosphatidylcholine. This reaction is catalyzed by phosphatidylserine synthase which is located in the endoplasmic reticulum membrane.

Reactions among these elements
1. Ethanolamine + Adenosine triphosphate => O-Phosphoethanolamine + Adenosine diphosphate + Hydrogen Ion; catalysed by Choline/ethanolamine kinase (CHKA)
2. Cytidine triphosphate + O-Phosphoethanolamine => Pyrophosphate + CDP-ethanolamine; catalysed by Ethanolamine-phosphate cytidylyltransferase (PCYT2)

Proteins
Choline/ethanolamine kinase (CHKB, Q9Y259); Ethanolamine-phosphate cytidylyltransferase (PCYT2, Q99447); PhosphatidylSerine SYnthase; Choline/EthanolaminePhosphoTransferase

Genes in the diagram
CHKA, PTDSS1, PISD, CEPT1

Metabolites
Adenosine diphosphate; Adenosine triphosphate; Carbon dioxide; CDP-ethanolamine; Choline; Cytidine monophosphate; Cytidine triphosphate; Ethanolamine; Hydrogen Ion; L-Serine; O-Phosphoethanolamine; Phosphatidylcholine; Pyrophosphate

References
PMID 22791820, PMID 10893425, PMID 19915674, PMID 1618328, PMID 16554811, PMID 15489334, PMID 9083101, PMID 14702039